Glycine, serine, alanine, and threonine metabolism in Staphylococcus aureus subsp aureus CIG547
Subsystem of AGORA2 Staphylococcus aureus subsp aureus CIG547, a genome-scale metabolic model of Staphylococcus aureus subsp aureus CIG547, version 2.01. It holds 22 reactions and 23 genes.

1. aspartate kinase, irreversible
   L-aspartate + ATP => 4-Phospho-L-aspartate + ADP  (cytosol)
   Genes: 931442.3.1935.peg or 931442.3.1998.peg

2. aspartate-semialdehyde dehydrogenase, EC 1.2.1.11
   L-Aspartate 4-semialdehyde + NADP+ + phosphate <=> 4-Phospho-L-aspartate + H+ + NADPH  (cytosol)
   Genes: 931442.3.1999_2.peg

3. choline dehydrogenase, EC 1.1.1.-, 1.1.1.1
   Choline + NAD+ => betaine aldehyde + H+ + NADH  (cytosol)
   Genes: DH50_RS06460

4. betaine-aldehyde dehydrogenase, EC 1.2.1.8
   betaine aldehyde + H2O + NAD+ => glycine betaine + 2 H+ + NADH  (cytosol)
   Genes: DH50_RS06465

5. betaine-aldehyde dehydrogenase, EC 1.2.1.8
   betaine aldehyde + H2O + NADP+ => glycine betaine + 2 H+ + NADPH  (cytosol)
   Genes: DH50_RS06465

6. glycerate dehydrogenase, EC 1.1.1.29
   H+ + 3-hydroxypyruvate + NADH <=> D-glycerate + NAD+  (cytosol)
   Genes: DH50_RS11780 or DH50_RS04995

7. Glycerate dehydrogenase (NADP), EC 1.1.1.79, 1.1.1.81
   H+ + 3-hydroxypyruvate + NADPH <=> D-glycerate + NADP+  (cytosol)
   Genes: DH50_RS04995 or DH50_RS11780

8. homoserine dehydrogenase (NADH), EC 1.1.1.3
   L-homoserine + NAD+ <=> L-Aspartate 4-semialdehyde + H+ + NADH  (cytosol)
   Genes: 931442.3.1936.peg

9. homoserine dehydrogenase (NADPH), EC 1.1.1.3
   L-homoserine + NADP+ <=> L-Aspartate 4-semialdehyde + H+ + NADPH  (cytosol)
   Genes: 931442.3.1936.peg

10. homoserine kinase, EC 2.7.1.39
   ATP + L-homoserine => ADP + H+ + O-phosphonato-L-homoserine(2-)  (cytosol)
   Genes: 931442.3.1938_6.peg

11. Threonine Synthase, EC 4.2.3.1
   H2O + O-phosphonato-L-homoserine(2-) => phosphate + L-threonine  (cytosol)
   Genes: 931442.3.1937.peg

12. Threonine aldolase
   L-threonine => Acetaldehyde + Glycine  (cytosol)
   Genes: 931442.3.1924.peg

13. glycine-cleavage complex, EC 1.4.4.2
   Glycine + H+ + Lipoylprotein => S-Aminomethyldihydrolipoylprotein + CO2  (cytosol)
   Genes: DH50_RS14735 or DH50_RS14740

14. glycine cleavage complex, EC 2.1.2.10
   S-Aminomethyldihydrolipoylprotein + 5,6,7,8-Tetrahydrofolate => Dihydrolipolprotein + 5,10-Methylenetetrahydrofolate + Ammonium  (cytosol)
   Genes: DH50_RS14745 and DH50_RS11515

15. glycine-cleavage complex, EC 1.8.1.4
   Dihydrolipolprotein + NAD+ => H+ + Lipoylprotein + NADH  (cytosol)
   Genes: (unknown gene and DH50_RS11515) or (DH50_RS11515 and DH50_RS14740 and DH50_RS14735)

16. Glycine Hydroxymethyltransferase, Reversible, EC 2.1.2.1
   L-serine + 5,6,7,8-Tetrahydrofolate <=> Glycine + H2O + 5,10-Methylenetetrahydrofolate  (cytosol)
   Genes: 931442.3.2656.peg

17. glycine C-acetyltransferase irreversible
   Acetyl-CoA + Glycine => L-2-amino-3-oxobutanoic acid + CoA  (cytosol)
   Genes: 931442.3.1215_4.peg

18. L-threonine dehydrogenase, EC 1.1.1.103
   NAD+ + L-threonine => L-2-amino-3-oxobutanoic acid + H+ + NADH  (cytosol)
   Genes: 931442.3.1218.peg

19. L-Threonine Deaminase, EC 4.3.1.19
   L-threonine => 2-Oxobutanoate + Ammonium  (cytosol)
   Genes: 931442.3.2044_2.peg or 931442.3.2605_3.peg

20. 3-Phospho-D-glycerateNAD+ 2-oxidoreductase, EC 1.1.1.95
   3-Phospho-D-glycerate + NAD+ <=> 3-phosphonatooxypyruvate(3-) + H+ + NADH  (cytosol)
   Genes: 931442.3.2346.peg

21. Phosphoserine Transaminase, EC 2.6.1.52
   3-phosphonatooxypyruvate(3-) + L-glutamate => 2-Oxoglutarate + O-Phospho-L-serine  (cytosol)
   Genes: 931442.3.2345_3.peg

22. Phosphoserine Phosphatase (L-Serine), EC 3.1.3.3
   H2O + O-Phospho-L-serine => phosphate + L-serine  (cytosol)
   Genes: 931442.3.2347_4.peg

Genes: 931442.3.1999_2.peg, 931442.3.1935.peg, 931442.3.1998.peg, DH50_RS06465, DH50_RS06460, DH50_RS14735, DH50_RS14740, DH50_RS14745, DH50_RS11515, 931442.3.2656.peg, 931442.3.1215_4.peg, DH50_RS11780, DH50_RS04995, 931442.3.1936.peg, 931442.3.1938_6.peg, 931442.3.2346.peg, 931442.3.2345_3.peg, 931442.3.2347_4.peg, 931442.3.1924.peg, 931442.3.1218.peg, 931442.3.2044_2.peg, 931442.3.2605_3.peg, 931442.3.1937.peg